One subsystem of iUL909 (iAMB-RWTH-Aachen/Opol-GSMM), a genome-scale metabolic model of an organism or community that the file does not name: 21 reactions and 8 genes.
The model file names no subsystems; reactions are grouped by the subsystem or pathway that their identifiers have in BiGG, VMH, KEGG or MetaCyc, so a group may be only a fragment of its pathway.

reaction | equation | compartment | EC | gene rule | PMID
3 Isopropylmalate 3 methyltransferase | 3-Carboxy-2-hydroxy-4-methylpentanoate + S-Adenosyl-L-methionine -> 3-isopropylmalate-methyl-ester + S-Adenosyl-L-homocysteine | cytosol | 2.1.1.145 | OGAPODRAFT_92861 | -
3 Methyl 2 oxobutanoate decarboxylase | 3-Methyl-2-oxobutanoate + H+ -> 2-methylpropanal + CO2 | cytosol | 4.1.1.1 | OGAPODRAFT_99052 | -
Aldehyde dehydrogenase  isobutyl alcohol  NAD | 2-methylpropanal + H+ + NADH -> Isobutyl alcohol + NAD+ | cytosol | 1.1.1.1, 1.1.1.284 | OGAPODRAFT_82460 or OGAPODRAFT_97210 | -
Aldehyde dehydrogenase  isobutyl alcohol  NADP | 2-methylpropanal + H+ + NADPH -> Isobutyl alcohol + NADP | cytosol | 1.1.1.2 | OGAPODRAFT_15480 | -
4 Methyl 2 oxopentanoate decarboxylase | 4-Methyl-2-oxopentanoate + H+ -> 3-Methylbutanal + CO2 | cytosol | 4.1.1.1, 4.1.1.- | OGAPODRAFT_99052 or OGAPODRAFT_13455 | -
Aldehyde dehydrogenase  isoamyl alcohol  NAD | 3-Methylbutanal + H+ + NADH -> Isoamyl alcohol + NAD+ | cytosol | 1.1.1.1, 1.1.1.284 | OGAPODRAFT_82460 or OGAPODRAFT_97210 | -
Aldehyde dehydrogenase  isoamyl alcohol  NADP | 3-Methylbutanal + H+ + NADPH -> Isoamyl alcohol + NADP | cytosol | 1.1.1.2 | OGAPODRAFT_15480 | -
Isoamyl acetate hydrolyzing esterase | H2O + Isoamyl acetate -> Acetate + H+ + Isoamyl alcohol | cytosol | 3.1.1.112 | OGAPODRAFT_16899 | -
Isobutyl acetate hydrolyzing esterase | H2O + isobutyl acetate -> Acetate + H+ + Isobutyl alcohol | cytosol | 3.1.1.112 | OGAPODRAFT_16899 | -
Ethyl acetate hydrolyzing esterase | ethylacetate + H2O -> Acetate + Ethanol + H+ | cytosol | 3.1.1.112 | OGAPODRAFT_16899 | -
Aldehyde dehydrogenase  2 methylbutanol  NAD   mitochondrial | 2-Methylbutanal + H+ + NADH -> 2-methyl-1-butanol + NAD+ | mitochondrion | 1.1.1.1 | OGAPODRAFT_82460 | -
Aldehyde dehydrogenase  isobutyl alcohol  NAD   mitochondrial | 2-methylpropanal + H+ + NADH -> Isobutyl alcohol + NAD+ | mitochondrion | 1.1.1.1 | OGAPODRAFT_82460 | -
Aldehyde dehydrogenase  isoamyl alcohol  NAD   mitochondrial | 3-Methylbutanal + H+ + NADH -> Isoamyl alcohol + NAD+ | mitochondrion | 1.1.1.1 | OGAPODRAFT_82460 | -
Aldehyde dehydrogenase  2 phenylethanol  NAD | H+ + NADH + Phenylacetaldehyde -> 2-Phenylethanol + NAD+ | cytosol | 1.1.1.1, 1.1.1.284 | OGAPODRAFT_82460 or OGAPODRAFT_97210 | -
Aldehyde dehydrogenase  2 phenylethanol  NAD   mitochondrial | H+ + NADH + Phenylacetaldehyde -> 2-Phenylethanol + NAD+ | mitochondrion | 1.1.1.1 | OGAPODRAFT_82460 | -
Aldehyde dehydrogenase  2 phenylethanol  NADP | H+ + NADPH + Phenylacetaldehyde -> 2-Phenylethanol + NADP | cytosol | 1.1.1.1 | OGAPODRAFT_15480 | -
Aldehyde dehydrogenase  tryptophol  NAD | H+ + Indole-3-acetaldehyde + NADH -> Indole-3-ethanol + NAD+ | cytosol | 1.1.1.1, 1.1.1.284 | OGAPODRAFT_82460 or OGAPODRAFT_97210 | -
Aldehyde dehydrogenase  tryptophol  NAD   mitochondrial | H+ + Indole-3-acetaldehyde + NADH -> Indole-3-ethanol + NAD+ | mitochondrion | 1.1.1.1 | OGAPODRAFT_82460 | -
3 Methyl 2 oxopentanoate decarboxylase | (S)-3-Methyl-2-oxopentanoate + H+ -> 2-Methylbutanal + CO2 | cytosol | 1.1.1.156 | OGAPODRAFT_81143 | -
Aldehyde dehydrogenase  2 methylbutanol  NAD | 2-Methylbutanal + H+ + NADH -> 2-methyl-1-butanol + NAD+ | cytosol | 1.1.1.1, 1.1.1.284 | OGAPODRAFT_82460 or OGAPODRAFT_97210 | -
Aldehyde dehydrogenase  2 methylbutanol  NADP | 2-Methylbutanal + H+ + NADPH -> 2-methyl-1-butanol + NADP | cytosol | 1.1.1.156, 1.1.1.2 | OGAPODRAFT_81143 or OGAPODRAFT_15480 | -

Genes: OGAPODRAFT_92861, OGAPODRAFT_99052, OGAPODRAFT_13455, OGAPODRAFT_16899, OGAPODRAFT_82460, OGAPODRAFT_97210, OGAPODRAFT_81143, OGAPODRAFT_15480

Subsystem: Complex Alcohol Metabolism